One subsystem of KBase model GCF_000816145.1, a genome-scale metabolic model of Pseudothermotoga hypogea DSM 11164 = NBRC 106472: 3 reactions and 2 genes.
The model file names no subsystems; reactions are grouped by the subsystem or pathway that their identifiers have in BiGG, VMH, KEGG or MetaCyc, so a group may be only a fragment of its pathway.

reaction | equation | compartment | EC | gene rule | PMID
succinate dehyrdogenase | FADH2 + Ubiquinone-8 → FAD + H+ + Ubiquinol-8 | cytosol | - | AJ81_RS02475 | -
NADH dehydrogenase (menaquinone-8 & 2 protons) | NADH [cytosol] + 3 H+ [cytosol] + Menaquinone 8 [cytosol] → NAD [cytosol] + 2 H+ [extracellular space] + Menaquinol 8 [cytosol] | several | 1.6.5.3 | AJ81_RS09890 | -
NADH dehydrogenase (demethylmenaquinone-8 & 2.8 protons) | NADH [cytosol] + 3.8 H+ [cytosol] + 2-Demethylmenaquinone 8 [cytosol] ⇌ NAD [cytosol] + 2.8 H+ [extracellular space] + 2-Demethylmenaquinol 8 [cytosol] | several | 1.6.5.3 | AJ81_RS09890 | -

Genes: AJ81_RS02475, AJ81_RS09890

Subsystem: Oxidative Phosphorylation